One subsystem of 1681.0 (lanl/friendlyNets), a genome-scale metabolic model of Bifidobacterium bifidum: 11 reactions and 12 genes.
The model file names no subsystems; reactions are grouped by the subsystem or pathway that their identifiers have in BiGG, VMH, KEGG or MetaCyc, so a group may be only a fragment of its pathway.

- N-Acetyl-D-glucosamine 6-phosphate + H2O <-> Acetate + D-Glucosamine phosphate in the cytosol. N-Acetyl-D-glucosamine-6-phosphate amidohydrolase (EC 3.5.1.25), encoded by WP_003817047.1.
- H2O + D-Glucosamine phosphate -> NH3 + D-fructose-6-phosphate in the cytosol. D-glucosamine-6-phosphate aminohydrolase (ketol isomerizing) (EC 3.5.99.6), encoded by WP_003812347.1.
- D-Glucosamine1-phosphate <-> D-Glucosamine phosphate in the cytosol. D-Glucosamine 1-phosphate 1,6-phosphomutase (EC 5.4.2.10), encoded by WP_003812074.1.
- N-Acetyl-D-mannosamine + ATP -> N-Acetylmannosamine 6-phosphate + ADP + H+ in the cytosol. ATP:N-acyl-D-mannosamine 6-phosphotransferase (EC 2.7.1.60), encoded by WP_003814816.1.
- NADP + UDP-MurNAc <-> UDP-N-acetylglucosamine enolpyruvate + NADPH + H+ in the cytosol. UDP-N-acetylmuramate:NADP+ oxidoreductase (EC 1.1.1.158, 1.3.1.98), encoded by WP_003815639.1.
- Chitobiose + H2O -> 2 N-Acetyl-D-glucosamine in the cytosol. chitobiose N-acetylglucosaminohydrolase (EC 3.2.1.52), encoded by WP_053824764.1 or WP_053825168.1 or WP_253272776.1 or WP_053825028.1 or WP_022173979.1.
- D-Glucosamine1-phosphate + Acetyl-CoA -> N-Acetyl-D-glucosamine1-phosphate + CoA + H+ in the cytosol. Acetyl-CoA:D-glucosamine-1-phosphate N-acetyltransferase (EC 2.3.1.157), encoded by WP_053825053.1 and WP_053825053.1.
- UTP + N-Acetyl-D-glucosamine1-phosphate -> PPi + UDP-N-acetylglucosamine in the cytosol. UTP:N-acetyl-alpha-D-glucosamine-1-phosphate uridylyltransferase (EC 2.7.7.23), encoded by WP_053825053.1 and WP_053825053.1.
- UDP-N-acetylglucosamine + Phosphoenolpyruvate -> Phosphate + UDP-N-acetylglucosamine enolpyruvate in the cytosol. Phosphoenolpyruvate:UDP-N-acetyl-D-glucosamine 1-carboxyvinyl-transferase (EC 2.5.1.7), encoded by WP_003811644.1.
- UDP-N-acetylglucosamine -> UDP-N-acetyl-D-galactosamine in the cytosol. UDP-N-acetyl-D-glucosamine 4-epimerase (EC 5.1.3.2, 5.1.3.7), no gene assigned.
- UDP-N-acetylglucosamine -> UDP-N-acetyl-D-mannosamine in the cytosol. UDP-N-acetyl-D-glucosamine 2-epimerase (EC 5.1.3.14), no gene assigned.

Subsystem: Amino sugar and nucleotide sugar metabolism